Pentose phosphate pathway in Yoonia vestfoldensis
Subsystem of Yoonia_vestfoldensis (zimmermann-kogadeeva-group/Practical_Metabolic_modelling), a genome-scale metabolic model of Yoonia vestfoldensis. It holds 11 reactions and 8 genes.
The model file names no subsystems; reactions are grouped by the subsystem or pathway that their identifiers have in BiGG, VMH, KEGG or MetaCyc, so a group may be only a fragment of its pathway.

1. Sedoheptulose 1,7-bisphosphate D-glyceraldehyde-3-phosphate-lyase, EC 4.1.2.13
   Sedoheptulose 1,7-bisphosphate <-> Dihydroxyacetone phosphate + D-Erythrose 4-phosphate  (cytosol)
   Genes: 314232_SAMN02436109_GCA_000152785_01718
   Rhea 30167, 30168; KEGG R01829; MetaNetX MNXR99461

2. Transaldolase, EC 2.2.1.2
   Glyceraldehyde 3-phosphate + Sedoheptulose 7-phosphate <-> D-Erythrose 4-phosphate + D-Fructose 6-phosphate  (cytosol)
   Genes: 314232_SAMN02436109_GCA_000152785_01881
   Rhea 17053, 17054; KEGG R01827; MetaNetX MNXR104715

3. Transketolase, EC 2.2.1.1
   D-Erythrose 4-phosphate + D-Xylulose 5-phosphate <-> D-Fructose 6-phosphate + Glyceraldehyde 3-phosphate  (cytosol)
   Genes: 314232_SAMN02436109_GCA_000152785_00571
   Rhea 27626, 27627; KEGG R01830; MetaNetX MNXR104869

4. Transketolase, EC 2.2.1.1
   Alpha-D-Ribose 5-phosphate + D-Xylulose 5-phosphate <-> Glyceraldehyde 3-phosphate + Sedoheptulose 7-phosphate  (cytosol)
   Genes: 314232_SAMN02436109_GCA_000152785_00571
   MetaNetX MNXR104868

5. Beta-D-Glucose-6-phosphate NADP+ 1-oxoreductase, EC 1.1.1.363, 1.1.1.49
   Beta D glucose 6 phosphate + NADP+ -> 6-phospho-D-glucono-1,5-lactone + H+ + NADPH  (cytosol)
   Genes: 314232_SAMN02436109_GCA_000152785_00631
   KEGG R02736; MetaNetX MNXR99903

6. Glucose 6-phosphate dehydrogenase, EC 1.1.1.363, 1.1.1.49
   D-Glucose 6-phosphate + NADP+ <-> 6-phospho-D-glucono-1,5-lactone + H+ + NADPH  (cytosol)
   Genes: 314232_SAMN02436109_GCA_000152785_00631
   Rhea 15841, 15842; KEGG R00835; MetaNetX MNXR99907

7. 6-phosphogluconolactonase, EC 3.1.1.31
   6-phospho-D-glucono-1,5-lactone + H2O -> 6-Phospho-D-gluconate + H+  (cytosol)
   Genes: 314232_SAMN02436109_GCA_000152785_00632
   Rhea 12556, 12557; KEGG R02035; MetaNetX MNXR102539

8. 6-phosphogluconate dehydratase, EC 4.2.1.12
   6-Phospho-D-gluconate -> 2-Dehydro-3-deoxy-D-gluconate 6-phosphate + H2O  (cytosol)
   Genes: 314232_SAMN02436109_GCA_000152785_01082
   Rhea 17277, 17278; KEGG R02036; MetaNetX MNXR97898

9. 2-dehydro-3-deoxy-phosphogluconate aldolase, EC 4.1.2.14, 4.1.2.55
   2-Dehydro-3-deoxy-D-gluconate 6-phosphate -> Glyceraldehyde 3-phosphate + Pyruvate  (cytosol)
   Genes: 314232_SAMN02436109_GCA_000152785_01083
   Rhea 17089, 17090; KEGG R05605; MetaNetX MNXR97897

10. Ribose-5-phosphate isomerase, EC 5.3.1.6
   Alpha-D-Ribose 5-phosphate <-> D-Ribulose 5-phosphate  (cytosol)
   MetaNetX MNXR104084

11. Ribulose 5-phosphate 3-epimerase, EC 5.1.3.1
   D-Ribulose 5-phosphate <-> D-Xylulose 5-phosphate  (cytosol)
   Genes: 314232_SAMN02436109_GCA_000152785_01942
   Rhea 13677, 13678; KEGG R01529; MetaNetX MNXR104083

Genes: 314232_SAMN02436109_GCA_000152785_01083, 314232_SAMN02436109_GCA_000152785_01082, 314232_SAMN02436109_GCA_000152785_01718, 314232_SAMN02436109_GCA_000152785_00631, 314232_SAMN02436109_GCA_000152785_00632, 314232_SAMN02436109_GCA_000152785_01942, 314232_SAMN02436109_GCA_000152785_01881, 314232_SAMN02436109_GCA_000152785_00571